One subsystem of Model Exported from COBRA Toolbox (hongzhonglu/yeast_GEM_multi_omics_analysis), a genome-scale metabolic model of Saccharomyces cerevisiae S288C: 139 reactions and 14 genes (part 2 of 2).

75. PI 4-P phosphatase (1-16:1, 2-16:1), cell envelope
   1-phosphatidyl-1D-myo-inositol 4-phosphate (1-16:1, 2-16:1) + H2O -> 2 H+ + 1-phosphatidyl-1D-myo-inositol (1-16:1, 2-16:1) + phosphate  (cytoplasm)
   Genes: INP52 [YNL106C] or INP53 [YOR109W]
   Note: model.S(600,1819) curated (PR #222)

76. PI 3,5-P2 phosphatase (1-18:0, 2-16:1), cell envelope
   H2O + 1-phosphatidyl-1D-myo-inositol 3,5-bisphosphate (1-18:0, 2-16:1) -> 2 H+ + phosphate + 1-phosphatidyl-1D-myo-inositol 3-phosphate (1-18:0, 2-16:1)  (cytoplasm)
   Genes: INP52 [YNL106C] or INP53 [YOR109W]
   Note: model.S(600,1852) curated (PR #222)

77. PI 3-P phosphatase (1-18:0, 2-16:1), cell envelope
   H2O + 1-phosphatidyl-1D-myo-inositol 3-phosphate (1-18:0, 2-16:1) -> 2 H+ + 1-phosphatidyl-1D-myo-inositol (1-18:0, 2-16:1) + phosphate  (cytoplasm)
   Genes: INP52 [YNL106C] or INP53 [YOR109W]
   Note: model.S(600,1788) curated (PR #222)

78. phosphatidylinositol 4-kinase (1-18:0, 2-16:1), cell envelope
   H+ + ATP + 1-phosphatidyl-1D-myo-inositol (1-18:0, 2-16:1) -> ADP + 1-phosphatidyl-1D-myo-inositol 4-phosphate (1-18:0, 2-16:1)  (cytoplasm)
   Genes: LSB6 [YJL100W] or STT4 [YLR305C]
   Note: model.S(600,1506) curated (PR #222)

79. PI 4-P phosphatase (1-18:0, 2-16:1), cell envelope
   1-phosphatidyl-1D-myo-inositol 4-phosphate (1-18:0, 2-16:1) + H2O -> 2 H+ + 1-phosphatidyl-1D-myo-inositol (1-18:0, 2-16:1) + phosphate  (cytoplasm)
   Genes: INP52 [YNL106C] or INP53 [YOR109W]
   Note: model.S(600,1820) curated (PR #222)

80. PI 3,5-P2 phosphatase (1-18:1, 2-16:1), cell envelope
   H2O + 1-phosphatidyl-1D-myo-inositol 3,5-bisphosphate (1-18:1, 2-16:1) -> 2 H+ + phosphate + 1-phosphatidyl-1D-myo-inositol 3-phosphate (1-18:1, 2-16:1)  (cytoplasm)
   Genes: INP52 [YNL106C] or INP53 [YOR109W]
   Note: model.S(600,1853) curated (PR #222)

81. PI 3-P phosphatase (1-18:1, 2-16:1), cell envelope
   H2O + 1-phosphatidyl-1D-myo-inositol 3-phosphate (1-18:1, 2-16:1) -> 2 H+ + 1-phosphatidyl-1D-myo-inositol (1-18:1, 2-16:1) + phosphate  (cytoplasm)
   Genes: INP52 [YNL106C] or INP53 [YOR109W]
   Note: model.S(600,1789) curated (PR #222)

82. phosphatidylinositol 4-kinase (1-18:1, 2-16:1), cell envelope
   H+ + ATP + 1-phosphatidyl-1D-myo-inositol (1-18:1, 2-16:1) -> ADP + 1-phosphatidyl-1D-myo-inositol 4-phosphate (1-18:1, 2-16:1)  (cytoplasm)
   Genes: LSB6 [YJL100W] or STT4 [YLR305C]
   Note: model.S(600,1507) curated (PR #222)

83. PI 4-P phosphatase (1-18:1, 2-16:1), cell envelope
   1-phosphatidyl-1D-myo-inositol 4-phosphate (1-18:1, 2-16:1) + H2O -> 2 H+ + 1-phosphatidyl-1D-myo-inositol (1-18:1, 2-16:1) + phosphate  (cytoplasm)
   Genes: INP52 [YNL106C] or INP53 [YOR109W]
   Note: model.S(600,1821) curated (PR #222)

84. PI 3,5-P2 phosphatase (1-16:0, 2-18:1), cell envelope
   H2O + 1-phosphatidyl-1D-myo-inositol 3,5-bisphosphate (1-16:0, 2-18:1) -> 2 H+ + phosphate + 1-phosphatidyl-1D-myo-inositol 3-phosphate (1-16:0, 2-18:1)  (cytoplasm)
   Genes: INP52 [YNL106C] or INP53 [YOR109W]
   Note: model.S(600,1854) curated (PR #222)

85. PI 3-P phosphatase (1-16:0, 2-18:1), cell envelope
   H2O + 1-phosphatidyl-1D-myo-inositol 3-phosphate (1-16:0, 2-18:1) -> 2 H+ + 1-phosphatidyl-1D-myo-inositol (1-16:0, 2-18:1) + phosphate  (cytoplasm)
   Genes: INP52 [YNL106C] or INP53 [YOR109W]
   Note: model.S(600,1790) curated (PR #222)

86. phosphatidylinositol 4-kinase (1-16:0, 2-18:1), cell envelope
   H+ + ATP + 1-phosphatidyl-1D-myo-inositol (1-16:0, 2-18:1) -> ADP + 1-phosphatidyl-1D-myo-inositol 4-phosphate (1-16:0, 2-18:1)  (cytoplasm)
   Genes: LSB6 [YJL100W] or STT4 [YLR305C]
   Note: model.S(600,1508) curated (PR #222)

87. PI 4-P phosphatase (1-16:0, 2-18:1), cell envelope
   1-phosphatidyl-1D-myo-inositol 4-phosphate (1-16:0, 2-18:1) + H2O -> 2 H+ + 1-phosphatidyl-1D-myo-inositol (1-16:0, 2-18:1) + phosphate  (cytoplasm)
   Genes: INP52 [YNL106C] or INP53 [YOR109W]
   Note: model.S(600,1822) curated (PR #222)

88. PI 3,5-P2 phosphatase (1-16:1, 2-18:1), cell envelope
   H2O + 1-phosphatidyl-1D-myo-inositol 3,5-bisphosphate (1-16:1, 2-18:1) -> 2 H+ + phosphate + 1-phosphatidyl-1D-myo-inositol 3-phosphate (1-16:1, 2-18:1)  (cytoplasm)
   Genes: INP52 [YNL106C] or INP53 [YOR109W]
   Note: model.S(600,1855) curated (PR #222)

89. PI 3-P phosphatase (1-16:1, 2-18:1), cell envelope
   H2O + 1-phosphatidyl-1D-myo-inositol 3-phosphate (1-16:1, 2-18:1) -> 2 H+ + 1-phosphatidyl-1D-myo-inositol (1-16:1, 2-18:1) + phosphate  (cytoplasm)
   Genes: INP52 [YNL106C] or INP53 [YOR109W]
   Note: model.S(600,1791) curated (PR #222)

90. phosphatidylinositol 4-kinase (1-16:1, 2-18:1), cell envelope
   H+ + ATP + 1-phosphatidyl-1D-myo-inositol (1-16:1, 2-18:1) -> ADP + 1-phosphatidyl-1D-myo-inositol 4-phosphate (1-16:1, 2-18:1)  (cytoplasm)
   Genes: LSB6 [YJL100W] or STT4 [YLR305C]
   Note: model.S(600,1509) curated (PR #222)

91. PI 4-P phosphatase (1-16:1, 2-18:1), cell envelope
   1-phosphatidyl-1D-myo-inositol 4-phosphate (1-16:1, 2-18:1) + H2O -> 2 H+ + 1-phosphatidyl-1D-myo-inositol (1-16:1, 2-18:1) + phosphate  (cytoplasm)
   Genes: INP52 [YNL106C] or INP53 [YOR109W]
   Note: model.S(600,1823) curated (PR #222)

92. PI 3,5-P2 phosphatase (1-18:0, 2-18:1), cell envelope
   H2O + 1-phosphatidyl-1D-myo-inositol 3,5-bisphosphate (1-18:0, 2-18:1) -> 2 H+ + phosphate + 1-phosphatidyl-1D-myo-inositol 3-phosphate (1-18:0, 2-18:1)  (cytoplasm)
   Genes: INP52 [YNL106C] or INP53 [YOR109W]
   Note: model.S(600,1856) curated (PR #222)

93. PI 3-P phosphatase (1-18:0, 2-18:1), cell envelope
   H2O + 1-phosphatidyl-1D-myo-inositol 3-phosphate (1-18:0, 2-18:1) -> 2 H+ + 1-phosphatidyl-1D-myo-inositol (1-18:0, 2-18:1) + phosphate  (cytoplasm)
   Genes: INP52 [YNL106C] or INP53 [YOR109W]
   Note: model.S(600,1792) curated (PR #222)

94. phosphatidylinositol 4-kinase (1-18:0, 2-18:1), cell envelope
   H+ + ATP + 1-phosphatidyl-1D-myo-inositol (1-18:0, 2-18:1) -> ADP + 1-phosphatidyl-1D-myo-inositol 4-phosphate (1-18:0, 2-18:1)  (cytoplasm)
   Genes: LSB6 [YJL100W] or STT4 [YLR305C]
   Note: model.S(600,1510) curated (PR #222)

95. PI 4-P phosphatase (1-18:0, 2-18:1), cell envelope
   1-phosphatidyl-1D-myo-inositol 4-phosphate (1-18:0, 2-18:1) + H2O -> 2 H+ + 1-phosphatidyl-1D-myo-inositol (1-18:0, 2-18:1) + phosphate  (cytoplasm)
   Genes: INP52 [YNL106C] or INP53 [YOR109W]
   Note: model.S(600,1824) curated (PR #222)

96. PI 3,5-P2 phosphatase (1-18:1, 2-18:1), cell envelope
   H2O + 1-phosphatidyl-1D-myo-inositol 3,5-bisphosphate (1-18:1, 2-18:1) -> 2 H+ + phosphate + 1-phosphatidyl-1D-myo-inositol 3-phosphate (1-18:1, 2-18:1)  (cytoplasm)
   Genes: INP52 [YNL106C] or INP53 [YOR109W]
   Note: model.S(600,1857) curated (PR #222)

97. PI 3-P phosphatase (1-18:1, 2-18:1), cell envelope
   H2O + 1-phosphatidyl-1D-myo-inositol 3-phosphate (1-18:1, 2-18:1) -> 2 H+ + 1-phosphatidyl-1D-myo-inositol (1-18:1, 2-18:1) + phosphate  (cytoplasm)
   Genes: INP52 [YNL106C] or INP53 [YOR109W]
   Note: model.S(600,1793) curated (PR #222)

98. phosphatidylinositol 4-kinase (1-18:1, 2-18:1), cell envelope
   H+ + ATP + 1-phosphatidyl-1D-myo-inositol (1-18:1, 2-18:1) -> ADP + 1-phosphatidyl-1D-myo-inositol 4-phosphate (1-18:1, 2-18:1)  (cytoplasm)
   Genes: LSB6 [YJL100W] or STT4 [YLR305C]
   Note: model.S(600,1511) curated (PR #222)

99. PI 4-P phosphatase (1-18:1, 2-18:1), cell envelope
   1-phosphatidyl-1D-myo-inositol 4-phosphate (1-18:1, 2-18:1) + H2O -> 2 H+ + 1-phosphatidyl-1D-myo-inositol (1-18:1, 2-18:1) + phosphate  (cytoplasm)
   Genes: INP52 [YNL106C] or INP53 [YOR109W]
   Note: model.S(600,1825) curated (PR #222)

100. PI 3,5-P2 phosphatase (1-16:0, 2-16:1), cytoplasm
   H2O + 1-phosphatidyl-1D-myo-inositol 3,5-bisphosphate (1-16:0, 2-16:1) -> 2 H+ + phosphate + 1-phosphatidyl-1D-myo-inositol 3-phosphate (1-16:0, 2-16:1)  (cytoplasm)
   Genes: INP52 [YNL106C] or INP53 [YOR109W]
   Note: model.S(601,1858) curated (PR #222)

101. PI 3-P phosphatase (1-16:0, 2-16:1), cytoplasm
   H2O + 1-phosphatidyl-1D-myo-inositol 3-phosphate (1-16:0, 2-16:1) -> 2 H+ + phosphate + 1-phosphatidyl-1D-myo-inositol (1-16:0, 2-16:1)  (cytoplasm)
   Genes: YMR1 [YJR110W] or INP52 [YNL106C] or INP53 [YOR109W]
   Note: model.S(601,1794) curated (PR #222)

102. PI 3,5-P2 phosphatase (1-16:1, 2-16:1), cytoplasm
   H2O + 1-phosphatidyl-1D-myo-inositol 3,5-bisphosphate (1-16:1, 2-16:1) -> 2 H+ + phosphate + 1-phosphatidyl-1D-myo-inositol 3-phosphate (1-16:1, 2-16:1)  (cytoplasm)
   Genes: INP52 [YNL106C] or INP53 [YOR109W]
   Note: model.S(601,1859) curated (PR #222)

103. PI 3-P phosphatase (1-16:1, 2-16:1), cytoplasm
   H2O + 1-phosphatidyl-1D-myo-inositol 3-phosphate (1-16:1, 2-16:1) -> 2 H+ + phosphate + 1-phosphatidyl-1D-myo-inositol (1-16:1, 2-16:1)  (cytoplasm)
   Genes: YMR1 [YJR110W] or INP52 [YNL106C] or INP53 [YOR109W]
   Note: model.S(601,1795) curated (PR #222)

104. PI 3,5-P2 phosphatase (1-18:0, 2-16:1), cytoplasm
   H2O + 1-phosphatidyl-1D-myo-inositol 3,5-bisphosphate (1-18:0, 2-16:1) -> 2 H+ + phosphate + 1-phosphatidyl-1D-myo-inositol 3-phosphate (1-18:0, 2-16:1)  (cytoplasm)
   Genes: INP52 [YNL106C] or INP53 [YOR109W]
   Note: model.S(601,1860) curated (PR #222)

105. PI 3-P phosphatase (1-18:0, 2-16:1), cytoplasm
   H2O + 1-phosphatidyl-1D-myo-inositol 3-phosphate (1-18:0, 2-16:1) -> 2 H+ + phosphate + 1-phosphatidyl-1D-myo-inositol (1-18:0, 2-16:1)  (cytoplasm)
   Genes: YMR1 [YJR110W] or INP52 [YNL106C] or INP53 [YOR109W]
   Note: model.S(601,1796) curated (PR #222)

106. PI 3,5-P2 phosphatase (1-18:1, 2-16:1), cytoplasm
   H2O + 1-phosphatidyl-1D-myo-inositol 3,5-bisphosphate (1-18:1, 2-16:1) -> 2 H+ + phosphate + 1-phosphatidyl-1D-myo-inositol 3-phosphate (1-18:1, 2-16:1)  (cytoplasm)
   Genes: INP52 [YNL106C] or INP53 [YOR109W]
   Note: model.S(601,1861) curated (PR #222)

107. PI 3-P phosphatase (1-18:1, 2-16:1), cytoplasm
   H2O + 1-phosphatidyl-1D-myo-inositol 3-phosphate (1-18:1, 2-16:1) -> 2 H+ + phosphate + 1-phosphatidyl-1D-myo-inositol (1-18:1, 2-16:1)  (cytoplasm)
   Genes: YMR1 [YJR110W] or INP52 [YNL106C] or INP53 [YOR109W]
   Note: model.S(601,1797) curated (PR #222)

108. PI 3,5-P2 phosphatase (1-16:0, 2-18:1), cytoplasm
   H2O + 1-phosphatidyl-1D-myo-inositol 3,5-bisphosphate (1-16:0, 2-18:1) -> 2 H+ + phosphate + 1-phosphatidyl-1D-myo-inositol 3-phosphate (1-16:0, 2-18:1)  (cytoplasm)
   Genes: INP52 [YNL106C] or INP53 [YOR109W]
   Note: model.S(601,1862) curated (PR #222)

109. PI 3-P phosphatase (1-16:0, 2-18:1), cytoplasm
   H2O + 1-phosphatidyl-1D-myo-inositol 3-phosphate (1-16:0, 2-18:1) -> 2 H+ + phosphate + 1-phosphatidyl-1D-myo-inositol (1-16:0, 2-18:1)  (cytoplasm)
   Genes: YMR1 [YJR110W] or INP52 [YNL106C] or INP53 [YOR109W]
   Note: model.S(601,1798) curated (PR #222)

110. PI 3,5-P2 phosphatase (1-16:1, 2-18:1), cytoplasm
   H2O + 1-phosphatidyl-1D-myo-inositol 3,5-bisphosphate (1-16:1, 2-18:1) -> 2 H+ + phosphate + 1-phosphatidyl-1D-myo-inositol 3-phosphate (1-16:1, 2-18:1)  (cytoplasm)
   Genes: INP52 [YNL106C] or INP53 [YOR109W]
   Note: model.S(601,1863) curated (PR #222)

111. PI 3-P phosphatase (1-16:1, 2-18:1), cytoplasm
   H2O + 1-phosphatidyl-1D-myo-inositol 3-phosphate (1-16:1, 2-18:1) -> 2 H+ + phosphate + 1-phosphatidyl-1D-myo-inositol (1-16:1, 2-18:1)  (cytoplasm)
   Genes: YMR1 [YJR110W] or INP52 [YNL106C] or INP53 [YOR109W]
   Note: model.S(601,1799) curated (PR #222)

112. PI 3,5-P2 phosphatase (1-18:0, 2-18:1), cytoplasm
   H2O + 1-phosphatidyl-1D-myo-inositol 3,5-bisphosphate (1-18:0, 2-18:1) -> 2 H+ + phosphate + 1-phosphatidyl-1D-myo-inositol 3-phosphate (1-18:0, 2-18:1)  (cytoplasm)
   Genes: INP52 [YNL106C] or INP53 [YOR109W]
   Note: model.S(601,1864) curated (PR #222)

113. PI 3-P phosphatase (1-18:0, 2-18:1), cytoplasm
   H2O + 1-phosphatidyl-1D-myo-inositol 3-phosphate (1-18:0, 2-18:1) -> 2 H+ + phosphate + 1-phosphatidyl-1D-myo-inositol (1-18:0, 2-18:1)  (cytoplasm)
   Genes: YMR1 [YJR110W] or INP52 [YNL106C] or INP53 [YOR109W]
   Note: model.S(601,1800) curated (PR #222)

114. PI 3,5-P2 phosphatase (1-18:1, 2-18:1), cytoplasm
   H2O + 1-phosphatidyl-1D-myo-inositol 3,5-bisphosphate (1-18:1, 2-18:1) -> 2 H+ + phosphate + 1-phosphatidyl-1D-myo-inositol 3-phosphate (1-18:1, 2-18:1)  (cytoplasm)
   Genes: INP52 [YNL106C] or INP53 [YOR109W]
   Note: model.S(601,1865) curated (PR #222)

115. PI 3-P phosphatase (1-18:1, 2-18:1), cytoplasm
   H2O + 1-phosphatidyl-1D-myo-inositol 3-phosphate (1-18:1, 2-18:1) -> 2 H+ + phosphate + 1-phosphatidyl-1D-myo-inositol (1-18:1, 2-18:1)  (cytoplasm)
   Genes: YMR1 [YJR110W] or INP52 [YNL106C] or INP53 [YOR109W]
   Note: model.S(601,1801) curated (PR #222)

116. PI 4,5-P2 phosphatase (1-16:0, 2-16:1), cell envelope
   1-phosphatidyl-1D-myo-inositol 4,5-bisphosphate (1-16:0, 2-16:1) + H2O -> 2 H+ + 1-phosphatidyl-1D-myo-inositol 4-phosphate (1-16:0, 2-16:1) + phosphate  (cytoplasm)
   Genes: INP51 [YIL002C] or INP52 [YNL106C] or INP53 [YOR109W]
   Note: model.S(600,1866) curated (PR #222)

117. PI 4,5-P2 phosphatase (1-16:1, 2-16:1), cell envelope
   1-phosphatidyl-1D-myo-inositol 4,5-bisphosphate (1-16:1, 2-16:1) + H2O -> 2 H+ + 1-phosphatidyl-1D-myo-inositol 4-phosphate (1-16:1, 2-16:1) + phosphate  (cytoplasm)
   Genes: INP51 [YIL002C] or INP52 [YNL106C] or INP53 [YOR109W]
   Note: model.S(600,1867) curated (PR #222)

118. PI 4,5-P2 phosphatase (1-18:0, 2-16:1), cell envelope
   1-phosphatidyl-1D-myo-inositol 4,5-bisphosphate (1-18:0, 2-16:1) + H2O -> 2 H+ + 1-phosphatidyl-1D-myo-inositol 4-phosphate (1-18:0, 2-16:1) + phosphate  (cytoplasm)
   Genes: INP51 [YIL002C] or INP52 [YNL106C] or INP53 [YOR109W]
   Note: model.S(600,1868) curated (PR #222)

119. PI 4,5-P2 phosphatase (1-18:1, 2-16:1), cell envelope
   1-phosphatidyl-1D-myo-inositol 4,5-bisphosphate (1-18:1, 2-16:1) + H2O -> 2 H+ + 1-phosphatidyl-1D-myo-inositol 4-phosphate (1-18:1, 2-16:1) + phosphate  (cytoplasm)
   Genes: INP51 [YIL002C] or INP52 [YNL106C] or INP53 [YOR109W]
   Note: model.S(600,1869) curated (PR #222)

120. PI 4,5-P2 phosphatase (1-16:0, 2-18:1), cell envelope
   1-phosphatidyl-1D-myo-inositol 4,5-bisphosphate (1-16:0, 2-18:1) + H2O -> 2 H+ + 1-phosphatidyl-1D-myo-inositol 4-phosphate (1-16:0, 2-18:1) + phosphate  (cytoplasm)
   Genes: INP51 [YIL002C] or INP52 [YNL106C] or INP53 [YOR109W]
   Note: model.S(600,1870) curated (PR #222)

121. PI 4,5-P2 phosphatase (1-16:1, 2-18:1), cell envelope
   1-phosphatidyl-1D-myo-inositol 4,5-bisphosphate (1-16:1, 2-18:1) + H2O -> 2 H+ + 1-phosphatidyl-1D-myo-inositol 4-phosphate (1-16:1, 2-18:1) + phosphate  (cytoplasm)
   Genes: INP51 [YIL002C] or INP52 [YNL106C] or INP53 [YOR109W]
   Note: model.S(600,1871) curated (PR #222)

122. PI 4,5-P2 phosphatase (1-18:0, 2-18:1), cell envelope
   1-phosphatidyl-1D-myo-inositol 4,5-bisphosphate (1-18:0, 2-18:1) + H2O -> 2 H+ + 1-phosphatidyl-1D-myo-inositol 4-phosphate (1-18:0, 2-18:1) + phosphate  (cytoplasm)
   Genes: INP51 [YIL002C] or INP52 [YNL106C] or INP53 [YOR109W]
   Note: model.S(600,1872) curated (PR #222)

123. PI 4,5-P2 phosphatase (1-18:1, 2-18:1), cell envelope
   1-phosphatidyl-1D-myo-inositol 4,5-bisphosphate (1-18:1, 2-18:1) + H2O -> 2 H+ + 1-phosphatidyl-1D-myo-inositol 4-phosphate (1-18:1, 2-18:1) + phosphate  (cytoplasm)
   Genes: INP51 [YIL002C] or INP52 [YNL106C] or INP53 [YOR109W]
   Note: model.S(600,1873) curated (PR #222)

124. PI 4,5-P2 phosphatase (1-16:0, 2-16:1), cytoplasm
   H2O + 1-phosphatidyl-1D-myo-inositol 4,5-bisphosphate (1-16:0, 2-16:1) -> 2 H+ + phosphate + 1-phosphatidyl-1D-myo-inositol 4-phosphate (1-16:0, 2-16:1)  (cytoplasm)
   Genes: INP51 [YIL002C] or INP52 [YNL106C] or INP53 [YOR109W]
   Note: model.S(601,1874) curated (PR #222)

125. PI 4-P phosphatase (1-16:0, 2-16:1), cytoplasm
   H2O + 1-phosphatidyl-1D-myo-inositol 4-phosphate (1-16:0, 2-16:1) -> 2 H+ + phosphate + 1-phosphatidyl-1D-myo-inositol (1-16:0, 2-16:1)  (cytoplasm)
   Genes: INP52 [YNL106C] or INP53 [YOR109W]
   Note: model.S(601,1826) curated (PR #222)

126. PI 4,5-P2 phosphatase (1-16:1, 2-16:1), cytoplasm
   H2O + 1-phosphatidyl-1D-myo-inositol 4,5-bisphosphate (1-16:1, 2-16:1) -> 2 H+ + phosphate + 1-phosphatidyl-1D-myo-inositol 4-phosphate (1-16:1, 2-16:1)  (cytoplasm)
   Genes: INP51 [YIL002C] or INP52 [YNL106C] or INP53 [YOR109W]
   Note: model.S(601,1875) curated (PR #222)

127. PI 4-P phosphatase (1-16:1, 2-16:1), cytoplasm
   H2O + 1-phosphatidyl-1D-myo-inositol 4-phosphate (1-16:1, 2-16:1) -> 2 H+ + phosphate + 1-phosphatidyl-1D-myo-inositol (1-16:1, 2-16:1)  (cytoplasm)
   Genes: INP52 [YNL106C] or INP53 [YOR109W]
   Note: model.S(601,1827) curated (PR #222)

128. PI 4,5-P2 phosphatase (1-18:0, 2-16:1), cytoplasm
   H2O + 1-phosphatidyl-1D-myo-inositol 4,5-bisphosphate (1-18:0, 2-16:1) -> 2 H+ + phosphate + 1-phosphatidyl-1D-myo-inositol 4-phosphate (1-18:0, 2-16:1)  (cytoplasm)
   Genes: INP51 [YIL002C] or INP52 [YNL106C] or INP53 [YOR109W]
   Note: model.S(601,1876) curated (PR #222)

129. PI 4-P phosphatase (1-18:0, 2-16:1), cytoplasm
   H2O + 1-phosphatidyl-1D-myo-inositol 4-phosphate (1-18:0, 2-16:1) -> 2 H+ + phosphate + 1-phosphatidyl-1D-myo-inositol (1-18:0, 2-16:1)  (cytoplasm)
   Genes: INP52 [YNL106C] or INP53 [YOR109W]
   Note: model.S(601,1828) curated (PR #222)

130. PI 4,5-P2 phosphatase (1-18:1, 2-16:1), cytoplasm
   H2O + 1-phosphatidyl-1D-myo-inositol 4,5-bisphosphate (1-18:1, 2-16:1) -> 2 H+ + phosphate + 1-phosphatidyl-1D-myo-inositol 4-phosphate (1-18:1, 2-16:1)  (cytoplasm)
   Genes: INP51 [YIL002C] or INP52 [YNL106C] or INP53 [YOR109W]
   Note: model.S(601,1877) curated (PR #222)

131. PI 4-P phosphatase (1-18:1, 2-16:1), cytoplasm
   H2O + 1-phosphatidyl-1D-myo-inositol 4-phosphate (1-18:1, 2-16:1) -> 2 H+ + phosphate + 1-phosphatidyl-1D-myo-inositol (1-18:1, 2-16:1)  (cytoplasm)
   Genes: INP52 [YNL106C] or INP53 [YOR109W]
   Note: model.S(601,1829) curated (PR #222)

132. PI 4,5-P2 phosphatase (1-16:0, 2-18:1), cytoplasm
   H2O + 1-phosphatidyl-1D-myo-inositol 4,5-bisphosphate (1-16:0, 2-18:1) -> 2 H+ + phosphate + 1-phosphatidyl-1D-myo-inositol 4-phosphate (1-16:0, 2-18:1)  (cytoplasm)
   Genes: INP51 [YIL002C] or INP52 [YNL106C] or INP53 [YOR109W]
   Note: model.S(601,1878) curated (PR #222)

133. PI 4-P phosphatase (1-16:0, 2-18:1), cytoplasm
   H2O + 1-phosphatidyl-1D-myo-inositol 4-phosphate (1-16:0, 2-18:1) -> 2 H+ + phosphate + 1-phosphatidyl-1D-myo-inositol (1-16:0, 2-18:1)  (cytoplasm)
   Genes: INP52 [YNL106C] or INP53 [YOR109W]
   Note: model.S(601,1830) curated (PR #222)

134. PI 4,5-P2 phosphatase (1-16:1, 2-18:1), cytoplasm
   H2O + 1-phosphatidyl-1D-myo-inositol 4,5-bisphosphate (1-16:1, 2-18:1) -> 2 H+ + phosphate + 1-phosphatidyl-1D-myo-inositol 4-phosphate (1-16:1, 2-18:1)  (cytoplasm)
   Genes: INP51 [YIL002C] or INP52 [YNL106C] or INP53 [YOR109W]
   Note: model.S(601,1879) curated (PR #222)

135. PI 4-P phosphatase (1-16:1, 2-18:1), cytoplasm
   H2O + 1-phosphatidyl-1D-myo-inositol 4-phosphate (1-16:1, 2-18:1) -> 2 H+ + phosphate + 1-phosphatidyl-1D-myo-inositol (1-16:1, 2-18:1)  (cytoplasm)
   Genes: INP52 [YNL106C] or INP53 [YOR109W]
   Note: model.S(601,1831) curated (PR #222)

136. PI 4,5-P2 phosphatase (1-18:0, 2-18:1), cytoplasm
   H2O + 1-phosphatidyl-1D-myo-inositol 4,5-bisphosphate (1-18:0, 2-18:1) -> 2 H+ + phosphate + 1-phosphatidyl-1D-myo-inositol 4-phosphate (1-18:0, 2-18:1)  (cytoplasm)
   Genes: INP51 [YIL002C] or INP52 [YNL106C] or INP53 [YOR109W]
   Note: model.S(601,1880) curated (PR #222)

137. PI 4-P phosphatase (1-18:0, 2-18:1), cytoplasm
   H2O + 1-phosphatidyl-1D-myo-inositol 4-phosphate (1-18:0, 2-18:1) -> 2 H+ + phosphate + 1-phosphatidyl-1D-myo-inositol (1-18:0, 2-18:1)  (cytoplasm)
   Genes: INP52 [YNL106C] or INP53 [YOR109W]
   Note: model.S(601,1832) curated (PR #222)

138. PI 4,5-P2 phosphatase (1-18:1, 2-18:1), cytoplasm
   H2O + 1-phosphatidyl-1D-myo-inositol 4,5-bisphosphate (1-18:1, 2-18:1) -> 2 H+ + phosphate + 1-phosphatidyl-1D-myo-inositol 4-phosphate (1-18:1, 2-18:1)  (cytoplasm)
   Genes: INP51 [YIL002C] or INP52 [YNL106C] or INP53 [YOR109W]
   Note: model.S(601,1881) curated (PR #222)

139. PI 4-P phosphatase (1-18:1, 2-18:1), cytoplasm
   H2O + 1-phosphatidyl-1D-myo-inositol 4-phosphate (1-18:1, 2-18:1) -> 2 H+ + phosphate + 1-phosphatidyl-1D-myo-inositol (1-18:1, 2-18:1)  (cytoplasm)
   Genes: INP52 [YNL106C] or INP53 [YOR109W]
   Note: model.S(601,1833) curated (PR #222)

Subsystem: Inositol phosphate metabolism